One subsystem of Helicobacter_pylori_26695_GCF_000307795.1 (wupeng1998/PEAR), a genome-scale metabolic model of Helicobacter pylori 26695: 3 reactions and 3 genes.
The model file names no subsystems; reactions are grouped by the subsystem or pathway that their identifiers have in BiGG, VMH, KEGG or MetaCyc, so a group may be only a fragment of its pathway.

reaction | equation | compartment | EC | gene rule | PMID
Acid phosphatase (FMN) | FMN + H2O → Phosphate + Riboflavin | cytosol | 3.1.3.102, 3.1.3.104, 3.1.3.2, 3.6.1.- | WP_000722451.1 | -
GTP cyclohydrolase II | GTP + 3 H2O → 2 5 Diamino 6 hydroxy 4 5 phosphoribosylamino pyrimidine + Formate + 2 H+ + Diphosphate | cytosol | - | WP_000825074.1 | -
Diaminohydroxyphosphoribosylaminopyrimidine deaminase | 2 5 Diamino 6 hydroxy 4 5 phosphoribosylamino pyrimidine + H2O + H+ → 5-Amino-6-(5'-phosphoribosylamino)uracil + Ammonium | cytosol | - | WP_001242020.1 | -

Genes: WP_001242020.1, WP_000722451.1, WP_000825074.1

Subsystem: Riboflavin metabolism